Pathway: Thiamine metabolism - Haemophilus influenzae 477
KEGG pathway hiw00730
Organism: Haemophilus influenzae 477 (Prokaryotes > Bacteria > other Gammaproteobacteria > Haemophilus)
Genes are placed on KEGG's reference pathway by orthology. The organism may not use every step.
Class: Metabolism > Metabolism of cofactors and vitamins

[Thiamine salvage pathway, HMP/HET => TMP (module M00899, complete in this genome)]
Step 1: 5-(2-Hydroxyethyl)-4-methylthiazole => 4-Methyl-5-(2-phosphooxyethyl)thiazole. ATP + 5-(2-Hydroxyethyl)-4-methylthiazole <=> ADP + 4-Methyl-5-(2-phosphooxyethyl)thiazole (R04448, EC 2.7.1.50). Catalysed by hydroxyethylthiazole kinase: thiM (NTHI477_01529).
Step 2: New starting compound: 4-Amino-5-hydroxymethyl-2-methylpyrimidine => 4-Amino-2-methyl-5-(phosphooxymethyl)pyrimidine. ATP + 4-Amino-5-hydroxymethyl-2-methylpyrimidine <=> ADP + 4-Amino-2-methyl-5-(phosphooxymethyl)pyrimidine (R03471, EC 2.7.1.49). Catalysed by hydroxymethylpyrimidine/phosphomethylpyrimidine kinase: thiD (NTHI477_01530).
Step 3: 4-Amino-2-methyl-5-(phosphooxymethyl)pyrimidine => 4-Amino-5-hydroxymethyl-2-methylpyrimidine diphosphate. ATP + 4-Amino-2-methyl-5-(phosphooxymethyl)pyrimidine <=> ADP + 4-Amino-5-hydroxymethyl-2-methylpyrimidine diphosphate (R04509, EC 2.7.4.7). Catalysed by hydroxymethylpyrimidine/phosphomethylpyrimidine kinase: thiD.
Step 4: 4-Amino-5-hydroxymethyl-2-methylpyrimidine diphosphate + 4-Methyl-5-(2-phosphooxyethyl)thiazole => Thiamin monophosphate. 4-Amino-5-hydroxymethyl-2-methylpyrimidine diphosphate + 4-Methyl-5-(2-phosphooxyethyl)thiazole <=> Diphosphate + Thiamin monophosphate (R03223, EC 2.5.1.3). Catalysed by thiamine-phosphate pyrophosphorylase: thiE (NTHI477_01531).

[Thiamine biosynthesis, archaea, AIR (+ NAD+) => TMP/TPP (module M00896, partly present)]
Step 1: Glycine + NAD+ => ADP-5-ethyl-4-methylthiazole-2-carboxylate. Reaction R12026. No gene is listed for this step.
Step 2: ADP-5-ethyl-4-methylthiazole-2-carboxylate => 2-(2-Carboxy-4-methylthiazol-5-yl)ethyl phosphate. Reaction R10711. No gene is listed for this step.
Step 3: New starting compound: Aminoimidazole ribotide => 4-Amino-2-methyl-5-(phosphooxymethyl)pyrimidine. Reaction R03472. No gene is listed for this step.
Step 4: 4-Amino-2-methyl-5-(phosphooxymethyl)pyrimidine => 4-Amino-5-hydroxymethyl-2-methylpyrimidine diphosphate. Reaction R04509 (thiD), as in step 3 of module M00899.
Step 5: 4-Amino-5-hydroxymethyl-2-methylpyrimidine diphosphate + 2-(2-Carboxy-4-methylthiazol-5-yl)ethyl phosphate => Thiamin monophosphate. 4-Amino-5-hydroxymethyl-2-methylpyrimidine diphosphate + 2-(2-Carboxy-4-methylthiazol-5-yl)ethyl phosphate <=> Thiamin monophosphate + Diphosphate + CO2 (R10712, EC 2.5.1.3). Catalysed by thiamine-phosphate pyrophosphorylase: thiE.
Step 6: Thiamin monophosphate => Thiamin diphosphate. ATP + Thiamin monophosphate <=> ADP + Thiamin diphosphate (R00617, EC 2.7.4.16). Catalysed by thiamine-monophosphate kinase: thiL (NTHI477_00135).

[Further reactions]
- Adenylyl-[sulfur-carrier protein] => Thiocarboxy-[sulfur-carrier protein]. [Enzyme]-S-sulfanylcysteine + Adenylyl-[sulfur-carrier protein] + Reduced acceptor <=> AMP + Thiocarboxy-[sulfur-carrier protein] + [Enzyme]-cysteine + Acceptor (R07461, EC 2.8.1.4). Catalysed by tRNA uracil 4-sulfurtransferase: thiI (NTHI477_00203).
- Thiamin monophosphate => Thiamine. Thiamin monophosphate + H2O <=> Thiamine + Orthophosphate (R02135, EC 3.1.3.100). Catalysed by ribosome biogenesis GTPase / thiamine phosphate phosphatase: rsgA (NTHI477_00025).
- Thiamin diphosphate => Thiamin monophosphate. Thiamin diphosphate + H2O <=> Thiamin monophosphate + Orthophosphate (R00615, EC 3.6.1.-). Catalysed by ribosome biogenesis GTPase / thiamine phosphate phosphatase: rsgA.
- Thiamin diphosphate => Thiamin triphosphate. Thiamin diphosphate + ADP <=> Thiamin triphosphate + AMP (R11319, EC 2.7.4.3). Catalysed by adenylate kinase: adk (NTHI477_01393).
- Thiamine => 4-Amino-5-hydroxymethyl-2-methylpyrimidine + 5-(2-Hydroxyethyl)-4-methylthiazole. Thiamine + H2O <=> 4-Amino-5-hydroxymethyl-2-methylpyrimidine + 5-(2-Hydroxyethyl)-4-methylthiazole + H+ (R02133, EC 3.5.99.2). Catalysed by thiaminase (transcriptional activator TenA): tenA (NTHI477_01400).
- 4-Amino-5-aminomethyl-2-methylpyrimidine => 4-Amino-5-hydroxymethyl-2-methylpyrimidine. 4-Amino-5-aminomethyl-2-methylpyrimidine + H2O <=> 4-Amino-5-hydroxymethyl-2-methylpyrimidine + Ammonia (R09993, EC 3.5.99.2). Catalysed by thiaminase (transcriptional activator TenA): tenA.
- D-Glyceraldehyde 3-phosphate + Pyruvate => 1-Deoxy-D-xylulose 5-phosphate. Pyruvate + D-Glyceraldehyde 3-phosphate <=> 1-Deoxy-D-xylulose 5-phosphate + CO2 (R05636, EC 2.2.1.7). Catalysed by 1-deoxy-D-xylulose-5-phosphate synthase: dxs (NTHI477_00200).
- [Enzyme]-cysteine + L-Cysteine => [Enzyme]-S-sulfanylcysteine. [Enzyme]-cysteine + L-Cysteine <=> [Enzyme]-S-sulfanylcysteine + L-Alanine (R07460, EC 2.8.1.7). Catalysed by cysteine desulfurase: iscS (NTHI477_01420).

[Modules complete in this genome]
- Thiamine salvage pathway, HMP/HET => TMP (M00899)
